beta-Lactam resistance - Chlamydia trachomatis E/SotonE8
KEGG pathway ctrs01501
Organism: Chlamydia trachomatis E/SotonE8 (Prokaryotes > Bacteria > Chlamydiota > Chlamydia)
Projected from a reference pathway through KEGG orthologs, so not all of it need apply to this organism.
Class: Human Diseases > Drug resistance: antimicrobial

[Interactions and regulation (reference wiring, genes placed by orthology)]
- beta-Lactam antibiotics inhibits SOTONE8_00284 [ftsI].
- beta-Lactam antibiotics indirectly activates SOTONE8_00208 [oppA] group (SOTONE8_00208 [oppA], SOTONE8_00209 [oppB], SOTONE8_00210 [oppC], SOTONE8_00212 [oppD], SOTONE8_00211 [oppF]).

[Genes]
- SOTONE8_00208: oligopeptide ABC transporter substrate-binding protein OppA [K15580]
- SOTONE8_00209: oligopeptide transporter permease [K15581]
- SOTONE8_00210: oligopeptide ABC transporter permease OppC [K15582]
- SOTONE8_00212: dipeptide transporter ATP-binding subunit [K15583]
- SOTONE8_00211: oligopeptide transporter ATP-binding component [K10823]
- SOTONE8_00284: peptidoglycan synthase FtsI [K03587; EC 3.4.16.4]
